Fatty acid synthesis in Escherichia coli EC1848
Subsystem of AGORA2 Escherichia coli EC1848, a genome-scale metabolic model of Escherichia coli EC1848, version 2.01. It holds 132 reactions and 13 genes.

reaction | equation | compartment | EC | gene rule | PMID
EAR10M11x: 10-methyl-trans-undec-2-enoyl-ACPNAD+ oxidoreductase (A-specific) | 10-methyl-trans-undec-2-enoyl-ACP + H+ + NADH → 10-methyl-undecanoyl-ACP + NAD+ | cytosol | 1.3.1.9 | BC05_RS15740 | -
3OAS10M11: 10-methyl-undecanoyl-ACPmalonyl-[acyl-carrier-protein] C-acyltransferase (decarboxylating) | 10-methyl-undecanoyl-ACP + H+ + Malonyl-[acyl-carrier protein] → 12-methyl-3-oxo-tridecanoyl-ACP + acyl carrier protein + CO2 | cytosol | 2.3.1.41 | BC05_RS17520 and (BC05_RS18245 or BC05_RS17500) | -
3OAR12M13: 12-methyl-3-oxo-tridecanoyl-ACPNADP+ oxidoreductase | 12-methyl-3-oxo-tridecanoyl-ACP + H+ + NADPH ⇌ 12-methyl-3-hydroxy-tridecanoyl-ACP + NADP+ | cytosol | 1.1.1.100 | BC05_RS18265 or BC05_RS17510 | -
FAS140ACPrev: Fatty-acyl-ACP synthase (n-C14:0ACP), reversed | acyl carrier protein + CO2 + H2O + Myristoyl-ACP (n-C14:0ACP) + 2 NADP+ → Dodecanoyl-ACP (n-C12:0ACP) + 3 H+ + Malonyl-[acyl-carrier protein] + 2 NADPH | cytosol | - | - | -
3OAS140: 3-oxoacyl-[acyl-carrier-protein] synthase (n-C14:0) | Dodecanoyl-ACP (n-C12:0ACP) + H+ + Malonyl-[acyl-carrier protein] → 3-Oxotetradecanoyl-[acyl-carrier protein] + acyl carrier protein + CO2 | cytosol | 2.3.1.41 | (BC05_RS17520 and (BC05_RS17500 or BC05_RS18245)) or BC05_RS09815 | -
3OAR140: 3-oxoacyl-[acyl-carrier-protein] reductase (n-C14:0) | 3-Oxotetradecanoyl-[acyl-carrier protein] + H+ + NADPH ⇌ (R)-3-Hydroxytetradecanoyl-[acyl-carrier protein] + NADP+ | cytosol | 1.1.1.100 | BC05_RS18265 or BC05_RS17510 | -
3HAD140: 3-hydroxyacyl-[acyl-carrier-protein] dehydratase (n-C14:0) | (R)-3-Hydroxytetradecanoyl-[acyl-carrier protein] → H2O + trans-Tetradec-2-enoyl-[acyl-carrier protein] | cytosol | 4.2.1.59 | - | -
EAR140x: enoyl-[acyl-carrier-protein] reductase (NADH) (n-C14:0) | H+ + NADH + trans-Tetradec-2-enoyl-[acyl-carrier protein] → Myristoyl-ACP (n-C14:0ACP) + NAD+ | cytosol | 1.3.1.9 | BC05_RS15740 | -
3OAS160: 3-oxoacyl-[acyl-carrier-protein] synthase (n-C16:0) | H+ + Malonyl-[acyl-carrier protein] + Myristoyl-ACP (n-C14:0ACP) → 3-Oxohexadecanoyl-[acyl-carrier protein] + acyl carrier protein + CO2 | cytosol | 2.3.1.41 | (BC05_RS17520 and (BC05_RS17500 or BC05_RS18245)) or BC05_RS09815 | -
3OAR160: 3-oxoacyl-[acyl-carrier-protein] reductase (n-C16:0) | 3-Oxohexadecanoyl-[acyl-carrier protein] + H+ + NADPH ⇌ R-3-hydroxypalmitoyl-[acyl-carrier protein] + NADP+ | cytosol | 1.1.1.100 | BC05_RS18265 or BC05_RS17510 | -
3HAD160: 3-hydroxyacyl-[acyl-carrier-protein] dehydratase (n-C16:0) | R-3-hydroxypalmitoyl-[acyl-carrier protein] → H2O + trans-Hexadec-2-enoyl-[acyl-carrier protein] | cytosol | 4.2.1.59 | - | -
EAR160x: enoyl-[acyl-carrier-protein] reductase (NADH) (n-C16:0) | H+ + NADH + trans-Hexadec-2-enoyl-[acyl-carrier protein] → NAD+ + Palmitoyl-ACP (n-C16:0ACP) | cytosol | 1.3.1.9 | BC05_RS15740 | -
3OAS180: 3-oxoacyl-[acyl-carrier-protein] synthase (n-C18:0) | H+ + Malonyl-[acyl-carrier protein] + Palmitoyl-ACP (n-C16:0ACP) → 3-Oxooctadecanoyl-[acyl-carrier protein] + acyl carrier protein + CO2 | cytosol | 2.3.1.41 | BC05_RS17520 and (BC05_RS18245 or BC05_RS17500) | -
3OAR180: 3-oxoacyl-[acyl-carrier-protein] reductase (n-C18:0) | 3-Oxooctadecanoyl-[acyl-carrier protein] + H+ + NADPH ⇌ (R)-3-Hydroxyoctadecanoyl-[acyl-carrier protein] + NADP+ | cytosol | 1.1.1.100 | BC05_RS18265 or BC05_RS17510 | -
3HAD180: 3-hydroxyacyl-[acyl-carrier-protein] dehydratase (n-C18:0) | (R)-3-Hydroxyoctadecanoyl-[acyl-carrier protein] → H2O + trans-octadec-2-enoyl-[acyl-carrier protein] | cytosol | 4.2.1.59 | - | -
EAR180x: enoyl-[acyl-carrier-protein] reductase (NADH) (n-C18:0) | H+ + NADH + trans-octadec-2-enoyl-[acyl-carrier protein] → NAD+ + Octadecanoyl-ACP (n-C18:0ACP) | cytosol | 1.3.1.9 | BC05_RS15740 | -
3OAS100: 3-oxoacyl-[acyl-carrier-protein] synthase (n-C10:0) | H+ + Malonyl-[acyl-carrier protein] + Octanoyl-ACP (n-C8:0ACP) → 3-Oxodecanoyl-[acyl-carrier protein] + acyl carrier protein + CO2 | cytosol | 2.3.1.41 | ((BC05_RS18245 or BC05_RS17500) and BC05_RS17520) or BC05_RS09815 | -
3OAR100: 3-oxoacyl-[acyl-carrier-protein] reductase (n-C10:0) | 3-Oxodecanoyl-[acyl-carrier protein] + H+ + NADPH ⇌ (R)-3-Hydroxydecanoyl-[acyl-carrier protein] + NADP+ | cytosol | 1.1.1.100 | BC05_RS17510 or BC05_RS18265 | -
3HAD100: 3-hydroxyacyl-[acyl-carrier-protein] dehydratase (n-C10:0) | (R)-3-Hydroxydecanoyl-[acyl-carrier protein] → H2O + trans-Dec-2-enoyl-[acyl-carrier protein] | cytosol | 4.2.1.59 | - | -
EAR100x: enoyl-[acyl-carrier-protein] reductase (NADH) (n-C10:0) | H+ + NADH + trans-Dec-2-enoyl-[acyl-carrier protein] → Decanoyl-ACP (n-C10:0ACP) + NAD+ | cytosol | 1.3.1.9 | BC05_RS15740 | -
3OAS120: 3-oxoacyl-[acyl-carrier-protein] synthase (n-C12:0) | Decanoyl-ACP (n-C10:0ACP) + H+ + Malonyl-[acyl-carrier protein] → 3-Oxododecanoyl-[acyl-carrier protein] + acyl carrier protein + CO2 | cytosol | 2.3.1.41 | (BC05_RS17520 and (BC05_RS18245 or BC05_RS17500)) or BC05_RS09815 | -
3OAR120: 3-oxoacyl-[acyl-carrier-protein] reductase (n-C12:0) | 3-Oxododecanoyl-[acyl-carrier protein] + H+ + NADPH ⇌ (R)-3-Hydroxydodecanoyl-[acyl-carrier protein] + NADP+ | cytosol | 1.1.1.100 | BC05_RS18265 or BC05_RS17510 | -
3HAD120: 3-hydroxyacyl-[acyl-carrier-protein] dehydratase (n-C12:0) | (R)-3-Hydroxydodecanoyl-[acyl-carrier protein] → H2O + trans-Dodec-2-enoyl-[acyl-carrier protein] | cytosol | 4.2.1.59 | - | -
EAR120x: enoyl-[acyl-carrier-protein] reductase (NADH) (n-C12:0) | H+ + NADH + trans-Dodec-2-enoyl-[acyl-carrier protein] → Dodecanoyl-ACP (n-C12:0ACP) + NAD+ | cytosol | 1.3.1.9 | BC05_RS15740 | -
3OAS10M12: 10-methyl-dodecanoyl-ACPmalonyl-[acyl-carrier-protein] C-acyltransferase (decarboxylating) | 10-methyl-dodecanoyl-ACP + H+ + Malonyl-[acyl-carrier protein] → 12-methyl-3-oxo-tetra-decanoyl-ACP + acyl carrier protein + CO2 | cytosol | 2.3.1.41 | BC05_RS17520 and (BC05_RS18245 or BC05_RS17500) | -
3OAR12M14: 12-methyl-3-oxo-tetra-decanoyl-ACPNADP+ oxidoreductase | 12-methyl-3-oxo-tetra-decanoyl-ACP + H+ + NADPH ⇌ 12-methyl-3-hydroxy-tetra-decanoyl-ACP + NADP+ | cytosol | 1.1.1.100 | BC05_RS18265 or BC05_RS17510 | -
3HAD12M14: 12-methyl-3-hydroxy-tetra-decanoyl-ACP hydro-lyase | 12-methyl-3-hydroxy-tetra-decanoyl-ACP → 12-methyl-trans-tetra-dec-2-enoyl-ACP + H2O | cytosol | 4.2.1.59 | - | -
EAR12M14x: 12-methyl-trans-tetra-dec-2-enoyl-ACPNAD+ oxidoreductase (A-specific) | 12-methyl-trans-tetra-dec-2-enoyl-ACP + H+ + NADH → 12-methyl-tetra-decanoyl-ACP + NAD+ | cytosol | 1.3.1.9 | BC05_RS15740 | -
3OAS12M14: 12-methyl-tetra-decanoyl-ACPmalonyl-[acyl-carrier-protein] C-acyltransferase (decarboxylating) | 12-methyl-tetra-decanoyl-ACP + H+ + Malonyl-[acyl-carrier protein] → 14-methyl-3-oxo-hexa-decanoyl-ACP + acyl carrier protein + CO2 | cytosol | 2.3.1.41 | (BC05_RS18245 or BC05_RS17500) and BC05_RS17520 | -
3OAR14M16: 14-methyl-3-oxo-hexa-decanoyl-ACPNADP+ oxidoreductase | 14-methyl-3-oxo-hexa-decanoyl-ACP + H+ + NADPH ⇌ 14-methyl-3-hydroxy-hexa-decanoyl-ACP + NADP+ | cytosol | 1.1.1.100 | BC05_RS17510 or BC05_RS18265 | -
3HAD14M16: 14-methyl-3-hydroxy-hexa-decanoyl-ACP hydro-lyase | 14-methyl-3-hydroxy-hexa-decanoyl-ACP → 14-methyl-trans-hexa-dec-2-enoyl-ACP + H2O | cytosol | 4.2.1.59 | - | -
EAR14M16x: 14-methyl-trans-hexa-dec-2-enoyl-ACPNAD+ oxidoreductase (A-specific) | 14-methyl-trans-hexa-dec-2-enoyl-ACP + H+ + NADH → 14-methyl-hexa-decanoyl-ACP + NAD+ | cytosol | 1.3.1.9 | BC05_RS15740 | -
3OAS11M12: 11-methyl-dodecanoyl-ACPmalonyl-[acyl-carrier-protein] C-acyltransferase (decarboxylating) | 11-methyl-dodecanoyl-ACP + H+ + Malonyl-[acyl-carrier protein] → 13-methyl-3-oxo-tetra-decanoyl-ACP + acyl carrier protein + CO2 | cytosol | 2.3.1.41 | (BC05_RS18245 or BC05_RS17500) and BC05_RS17520 | -
3OAR13M14: 13-methyl-3-oxo-tetra-decanoyl-ACPNADP+ oxidoreductase | 13-methyl-3-oxo-tetra-decanoyl-ACP + H+ + NADPH ⇌ 13-methyl-3-hydroxy-tetra-decanoyl-ACP + NADP+ | cytosol | 1.1.1.100 | BC05_RS17510 or BC05_RS18265 | -
3HAD13M14: 13-methyl-3-hydroxy-tetra-decanoyl-ACP hydro-lyase | 13-methyl-3-hydroxy-tetra-decanoyl-ACP → 13-methyl-trans-tetra-dec-2-enoyl-ACP + H2O | cytosol | 4.2.1.59 | - | -
EAR13M14x: 13-methyl-trans-tetra-dec-2-enoyl-ACPNAD+ oxidoreductase (A-specific) | 13-methyl-trans-tetra-dec-2-enoyl-ACP + H+ + NADH → 13-methyl-tetra-decanoyl-ACP + NAD+ | cytosol | 1.3.1.9 | BC05_RS15740 | -
3OAS13M14: 13-methyl-tetra-decanoyl-ACPmalonyl-[acyl-carrier-protein] C-acyltransferase (decarboxylating) | 13-methyl-tetra-decanoyl-ACP + H+ + Malonyl-[acyl-carrier protein] → 15-methyl-3-oxo-hexa-decanoyl-ACP + acyl carrier protein + CO2 | cytosol | 2.3.1.41 | (BC05_RS18245 or BC05_RS17500) and BC05_RS17520 | -
3OAR15M16: 15-methyl-3-oxo-hexa-decanoyl-ACPNADP+ oxidoreductase | 15-methyl-3-oxo-hexa-decanoyl-ACP + H+ + NADPH ⇌ 15-methyl-3-hydroxy-hexa-decanoyl-ACP + NADP+ | cytosol | 1.1.1.100 | BC05_RS17510 or BC05_RS18265 | -
3HAD15M16: 15-methyl-3-hydroxy-hexa-decanoyl-ACP hydro-lyase | 15-methyl-3-hydroxy-hexa-decanoyl-ACP → 15-methyl-trans-hexa-dec-2-enoyl-ACP + H2O | cytosol | 4.2.1.59 | - | -
EAR15M16x: 15-methyl-trans-hexa-dec-2-enoyl-ACPNAD+ oxidoreductase (A-specific) | 15-methyl-trans-hexa-dec-2-enoyl-ACP + H+ + NADH → 15-methyl-hexa-decanoyl-ACP + NAD+ | cytosol | 1.3.1.9 | BC05_RS15740 | -
3OAS12M13: 12-methyl-tridecanoyl-ACPmalonyl-[acyl-carrier-protein] C-acyltransferase (decarboxylating) | 12-methyl-tridecanoyl-ACP + H+ + Malonyl-[acyl-carrier protein] → 14-methyl-3-oxo-pentadecanoyl-ACP + acyl carrier protein + CO2 | cytosol | 2.3.1.41 | BC05_RS17520 and (BC05_RS18245 or BC05_RS17500) | -
3OAR14M15: 14-methyl-3-oxo-pentadecanoyl-ACPNADP+ oxidoreductase | 14-methyl-3-oxo-pentadecanoyl-ACP + H+ + NADPH ⇌ 14-methyl-3-hydroxy-pentadecanoyl-ACP + NADP+ | cytosol | 1.1.1.100 | BC05_RS17510 or BC05_RS18265 | -
3OAS2M3: 2-methylpropionyl-ACPmalonyl-[acyl-carrier-protein] C-acyltransferase (decarboxylating) | 2-methylpropionyl-ACP,isobutyryl-ACP + H+ + Malonyl-[acyl-carrier protein] → 4-methyl-3-oxo-pentanoyl-ACP + acyl carrier protein + CO2 | cytosol | 2.3.1.41 | (BC05_RS18245 or BC05_RS17500) and BC05_RS17520 | -
3OAR4M5: 4-methyl-3-oxo-pentanoyl-ACPNADP+ oxidoreductase | 4-methyl-3-oxo-pentanoyl-ACP + H+ + NADPH ⇌ 4-methyl-3-hydroxy-pentanoyl-ACP + NADP+ | cytosol | 1.1.1.100 | BC05_RS17510 or BC05_RS18265 | -
3OAS3M4: 3-methylbutanoyl-ACPmalonyl-[acyl-carrier-protein] C-acyltransferase (decarboxylating) | 3-methylbutanoyl-ACP,isovaleryl-ACP + H+ + Malonyl-[acyl-carrier protein] → 5-methyl-3-oxo-hexanoyl-ACP + acyl carrier protein + CO2 | cytosol | 2.3.1.41 | BC05_RS17520 and (BC05_RS17500 or BC05_RS18245) | -
3OAR5M6: 5-methyl-3-oxo-hexanoyl-ACPNADP+ oxidoreductase | 5-methyl-3-oxo-hexanoyl-ACP + H+ + NADPH ⇌ 5-methyl-3-hydroxy-hexanoyl-ACP + NADP+ | cytosol | 1.1.1.100 | BC05_RS17510 or BC05_RS18265 | -
3HAD5M6: 5-methyl-3-hydroxy-hexanoyl-ACP hydro-lyase | 5-methyl-3-hydroxy-hexanoyl-ACP → 5-methyl-trans-hex-2-enoyl-ACP + H2O | cytosol | 4.2.1.59 | - | -
EAR5M6x: 5-methyl-trans-hex-2-enoyl-ACPNAD+ oxidoreductase (A-specific) | 5-methyl-trans-hex-2-enoyl-ACP + H+ + NADH → 5-methyl-hexanoyl-ACP + NAD+ | cytosol | 1.3.1.9 | BC05_RS15740 | -
3OAS5M6: 5-methyl-hexanoyl-ACPmalonyl-[acyl-carrier-protein] C-acyltransferase (decarboxylating) | 5-methyl-hexanoyl-ACP + H+ + Malonyl-[acyl-carrier protein] → 7-methyl-3-oxo-octanoyl-ACP + acyl carrier protein + CO2 | cytosol | 2.3.1.41 | BC05_RS17520 and (BC05_RS18245 or BC05_RS17500) | -
3OAR7M8: 7-methyl-3-oxo-octanoyl-ACPNADP+ oxidoreductase | 7-methyl-3-oxo-octanoyl-ACP + H+ + NADPH ⇌ 7-methyl-3-hydroxy-octanoyl-ACP + NADP+ | cytosol | 1.1.1.100 | BC05_RS17510 or BC05_RS18265 | -
3HAD7M8: 7-methyl-3-hydroxy-octanoyl-ACP hydro-lyase | 7-methyl-3-hydroxy-octanoyl-ACP → 7-methyl-trans-oct-2-enoyl-ACP + H2O | cytosol | 4.2.1.59 | - | -
EAR7M8x: 7-methyl-trans-oct-2-enoyl-ACPNAD+ oxidoreductase (A-specific) | 7-methyl-trans-oct-2-enoyl-ACP + H+ + NADH → 7-methyl-octanoyl-ACP + NAD+ | cytosol | 1.3.1.9 | BC05_RS15740 | -
3OAS7M8: 7-methyl-octanoyl-ACPmalonyl-[acyl-carrier-protein] C-acyltransferase (decarboxylating) | 7-methyl-octanoyl-ACP + H+ + Malonyl-[acyl-carrier protein] → 9-methyl-3-oxo-decanoyl-ACP + acyl carrier protein + CO2 | cytosol | 2.3.1.41 | (BC05_RS18245 or BC05_RS17500) and BC05_RS17520 | -
3OAR9M10: 9-methyl-3-oxo-decanoyl-ACPNADP+ oxidoreductase | 9-methyl-3-oxo-decanoyl-ACP + H+ + NADPH ⇌ 9-methyl-3-hydroxy-decanoyl-ACP + NADP+ | cytosol | 1.1.1.100 | BC05_RS18265 or BC05_RS17510 | -
3HAD9M10: 9-methyl-3-hydroxy-decanoyl-ACP hydro-lyase | 9-methyl-3-hydroxy-decanoyl-ACP → 9-methyl-trans-dec-2-enoyl-ACP + H2O | cytosol | 4.2.1.59 | - | -
EAR9M10x: 9-methyl-trans-dec-2-enoyl-ACPNAD+ oxidoreductase (A-specific) | 9-methyl-trans-dec-2-enoyl-ACP + H+ + NADH → 9-methyl-decanoyl-ACP + NAD+ | cytosol | 1.3.1.9 | BC05_RS15740 | -
3OAS9M10: 9-methyl-decanoyl-ACPmalonyl-[acyl-carrier-protein] C-acyltransferase (decarboxylating) | 9-methyl-decanoyl-ACP + H+ + Malonyl-[acyl-carrier protein] → 11-methyl-3-oxo-dodecanoyl-ACP + acyl carrier protein + CO2 | cytosol | 2.3.1.41 | BC05_RS17520 and (BC05_RS17500 or BC05_RS18245) | -
3OAR11M12: 11-methyl-3-oxo-dodecanoyl-ACPNADP+ oxidoreductase | 11-methyl-3-oxo-dodecanoyl-ACP + H+ + NADPH ⇌ 11-methyl-3-hydroxy-dodecanoyl-ACP + NADP+ | cytosol | 1.1.1.100 | BC05_RS17510 or BC05_RS18265 | -
3HAD11M12: 11-methyl-3-hydroxy-dodecanoyl-ACP hydro-lyase | 11-methyl-3-hydroxy-dodecanoyl-ACP → 11-methyl-trans-dodec-2-enoyl-ACP + H2O | cytosol | 4.2.1.59 | - | -
EAR11M12x: 11-methyl-trans-dodec-2-enoyl-ACPNAD+ oxidoreductase (A-specific) | 11-methyl-trans-dodec-2-enoyl-ACP + H+ + NADH → 11-methyl-dodecanoyl-ACP + NAD+ | cytosol | 1.3.1.9 | BC05_RS15740 | -
3OAS4M3O6: 4-methyl-3-oxo-hexanoyl-ACPmalonyl-[acyl-carrier-protein] C-acyltransferase (decarboxylating) | 2-methylbutanoyl-ACP,2-methylbutyryl-ACP + H+ + Malonyl-[acyl-carrier protein] → 4-methyl-3-oxo-hexanoyl-ACP + acyl carrier protein + CO2 | cytosol | 2.3.1.41 | (BC05_RS17500 or BC05_RS18245) and BC05_RS17520 | -
3OAR4M6: 4-methyl-3-oxo-hexanoyl-ACPNADP+ oxidoreductase | 4-methyl-3-oxo-hexanoyl-ACP + H+ + NADPH ⇌ 4-methyl-3-hydroxy-hexanoyl-ACP + NADP+ | cytosol | 1.1.1.100 | BC05_RS17510 or BC05_RS18265 | -
3HAD4M6: 4-methyl-3-hydroxy-hexanoyl-ACP hydro-lyase | 4-methyl-3-hydroxy-hexanoyl-ACP → 4-methyl-trans-hex-2-enoyl-ACP + H2O | cytosol | 4.2.1.59 | - | -
EAR4M6x: 4-methyl-trans-hex-2-enoyl-ACPNAD+ oxidoreductase (A-specific) | 4-methyl-trans-hex-2-enoyl-ACP + H+ + NADH → 4-methyl-hexanoyl-ACP + NAD+ | cytosol | 1.3.1.9 | BC05_RS15740 | -
3OAS4M6: 4-methyl-hexanoyl-ACPmalonyl-[acyl-carrier-protein] C-acyltransferase (decarboxylating) | 4-methyl-hexanoyl-ACP + H+ + Malonyl-[acyl-carrier protein] → 6-methyl-3-oxo-octanoyl-ACP + acyl carrier protein + CO2 | cytosol | 2.3.1.41 | (BC05_RS17500 or BC05_RS18245) and BC05_RS17520 | -
3OAR6M8: 6-methyl-3-oxo-octanoyl-ACPNADP+ oxidoreductase | 6-methyl-3-oxo-octanoyl-ACP + H+ + NADPH ⇌ 6-methyl-3-hydroxy-octanoyl-ACP + NADP+ | cytosol | 1.1.1.100 | BC05_RS17510 or BC05_RS18265 | -
3HAD6M8: 6-methyl-3-hydroxy-octanoyl-ACP hydro-lyase | 6-methyl-3-hydroxy-octanoyl-ACP → 6-methyl-trans-oct-2-enoyl-ACP + H2O | cytosol | 4.2.1.59 | - | -
EAR6M8x: 6-methyl-trans-oct-2-enoyl-ACPNAD+ oxidoreductase (A-specific) | 6-methyl-trans-oct-2-enoyl-ACP + H+ + NADH → 6-methyl-octanoyl-ACP + NAD+ | cytosol | 1.3.1.9 | BC05_RS15740 | -
3OAS6M8: 6-methyl-octanoyl-ACPmalonyl-[acyl-carrier-protein] C-acyltransferase (decarboxylating) | 6-methyl-octanoyl-ACP + H+ + Malonyl-[acyl-carrier protein] → 8-methyl-3-oxo-decanoyl-ACP + acyl carrier protein + CO2 | cytosol | 2.3.1.41 | BC05_RS17520 and (BC05_RS17500 or BC05_RS18245) | -
3OAR8M10: 8-methyl-3-oxo-decanoyl-ACPNADP+ oxidoreductase | 8-methyl-3-oxo-decanoyl-ACP + H+ + NADPH ⇌ 8-methyl-3-hydroxy-decanoyl-ACP + NADP+ | cytosol | 1.1.1.100 | BC05_RS17510 or BC05_RS18265 | -
3HAD8M10: 8-methyl-3-hydroxy-decanoyl-ACP hydro-lyase | 8-methyl-3-hydroxy-decanoyl-ACP → 8-methyl-trans-dec-2-enoyl-ACP + H2O | cytosol | 4.2.1.59 | - | -
EAR8M10x: 8-methyl-trans-dec-2-enoyl-ACPNAD+ oxidoreductase (A-specific) | 8-methyl-trans-dec-2-enoyl-ACP + H+ + NADH → 8-methyl-decanoyl-ACP + NAD+ | cytosol | 1.3.1.9 | BC05_RS15740 | -
3OAS8M10: 8-methyl-decanoyl-ACPmalonyl-[acyl-carrier-protein] C-acyltransferase (decarboxylating) | 8-methyl-decanoyl-ACP + H+ + Malonyl-[acyl-carrier protein] → 10-methyl-3-oxo-dodecanoyl-ACP + acyl carrier protein + CO2 | cytosol | 2.3.1.41 | BC05_RS17520 and (BC05_RS17500 or BC05_RS18245) | -
3OAR10M12: 10-methyl-3-oxo-dodecanoyl-ACPNADP+ oxidoreductase | 10-methyl-3-oxo-dodecanoyl-ACP + H+ + NADPH ⇌ 10-methyl-3-hydroxy-dodecanoyl-ACP + NADP+ | cytosol | 1.1.1.100 | BC05_RS18265 or BC05_RS17510 | -
3HAD10M12: 10-methyl-3-hydroxy-dodecanoyl-ACP hydro-lyase | 10-methyl-3-hydroxy-dodecanoyl-ACP → 10-methyl-trans-dodec-2-enoyl-ACP + H2O | cytosol | 4.2.1.59 | - | -
EAR10M12x: 10-methyl-trans-dodec-2-enoyl-ACPNAD+ oxidoreductase (A-specific) | 10-methyl-trans-dodec-2-enoyl-ACP + H+ + NADH → 10-methyl-dodecanoyl-ACP + NAD+ | cytosol | 1.3.1.9 | BC05_RS15740 | -
3OAS4M5: 4-methyl-pentanoyl-ACPmalonyl-[acyl-carrier-protein] C-acyltransferase (decarboxylating) | 4-methyl-pentanoyl-ACP + H+ + Malonyl-[acyl-carrier protein] → 6-methyl-3-oxo-heptanoyl-ACP + acyl carrier protein + CO2 | cytosol | 2.3.1.41 | (BC05_RS17500 or BC05_RS18245) and BC05_RS17520 | -
3OAR6M7: 6-methyl-3-oxo-heptanoyl-ACPNADP+ oxidoreductase | 6-methyl-3-oxo-heptanoyl-ACP + H+ + NADPH ⇌ 6-methyl-3-hydroxy-heptanoyl-ACP + NADP+ | cytosol | 1.1.1.100 | BC05_RS18265 or BC05_RS17510 | -
3OAS60: 3-oxoacyl-[acyl-carrier-protein] synthase (n-C6:0) | Butyryl-ACP (n-C4:0ACP) + H+ + Malonyl-[acyl-carrier protein] → 3-Oxohexanoyl-[acyl-carrier protein] + acyl carrier protein + CO2 | cytosol | 2.3.1.41 | ((BC05_RS17500 or BC05_RS18245) and BC05_RS17520) or BC05_RS09815 | -
3OAR60: 3-oxoacyl-[acyl-carrier-protein] reductase (n-C6:0) | 3-Oxohexanoyl-[acyl-carrier protein] + H+ + NADPH ⇌ (R)-3-Hydroxyhexanoyl-[acyl-carrier protein] + NADP+ | cytosol | 1.1.1.100 | BC05_RS18265 or BC05_RS17510 | -
3HAD60: 3-hydroxyacyl-[acyl-carrier-protein] dehydratase (n-C6:0) | (R)-3-Hydroxyhexanoyl-[acyl-carrier protein] → H2O + trans-Hex-2-enoyl-[acyl-carrier protein] | cytosol | 4.2.1.59 | - | -
EAR60x: enoyl-[acyl-carrier-protein] reductase (NADH) (n-C6:0) | H+ + NADH + trans-Hex-2-enoyl-[acyl-carrier protein] → Hexanoyl-ACP (n-C6:0ACP) + NAD+ | cytosol | 1.3.1.9 | BC05_RS15740 | -
3OAS80: 3-oxoacyl-[acyl-carrier-protein] synthase (n-C8:0) | H+ + Hexanoyl-ACP (n-C6:0ACP) + Malonyl-[acyl-carrier protein] → 3-Oxooctanoyl-[acyl-carrier protein] + acyl carrier protein + CO2 | cytosol | 2.3.1.41 | ((BC05_RS17500 or BC05_RS18245) and BC05_RS17520) or BC05_RS09815 | -
3OAR80: 3-oxoacyl-[acyl-carrier-protein] reductase (n-C8:0) | 3-Oxooctanoyl-[acyl-carrier protein] + H+ + NADPH ⇌ (R)-3-Hydroxyoctanoyl-[acyl-carrier protein] + NADP+ | cytosol | 1.1.1.100 | BC05_RS17510 or BC05_RS18265 | -
3HAD80: 3-hydroxyacyl-[acyl-carrier-protein] dehydratase (n-C8:0) | (R)-3-Hydroxyoctanoyl-[acyl-carrier protein] → H2O + trans-Oct-2-enoyl-[acyl-carrier protein] | cytosol | 4.2.1.59 | - | -
EAR80x: enoyl-[acyl-carrier-protein] reductase (NADH) (n-C8:0) | H+ + NADH + trans-Oct-2-enoyl-[acyl-carrier protein] → NAD+ + Octanoyl-ACP (n-C8:0ACP) | cytosol | 1.3.1.9 | BC05_RS15740 | -
3OAS6M7: 6-methyl-heptanoyl-ACPmalonyl-[acyl-carrier-protein] C-acyltransferase (decarboxylating) | 6-methyl-heptanoyl-ACP + H+ + Malonyl-[acyl-carrier protein] → 8-methyl-3-oxo-nonanoyl-ACP + acyl carrier protein + CO2 | cytosol | 2.3.1.41 | (BC05_RS17500 or BC05_RS18245) and BC05_RS17520 | -
3OAR8M9: 8-methyl-3-oxo-nonanoyl-ACPNADP+ oxidoreductase | 8-methyl-3-oxo-nonanoyl-ACP + H+ + NADPH ⇌ 8-methyl-3-hydroxy-nonanoyl-ACP + NADP+ | cytosol | 1.1.1.100 | BC05_RS17510 or BC05_RS18265 | -
3OAS8M9: 8-methyl-nonanoyl-ACPmalonyl-[acyl-carrier-protein] C-acyltransferase (decarboxylating) | 8-methyl-nonanoyl-ACP + H+ + Malonyl-[acyl-carrier protein] → 10-methyl-3-oxo-undecanoyl-ACP + acyl carrier protein + CO2 | cytosol | 2.3.1.41 | BC05_RS17520 and (BC05_RS17500 or BC05_RS18245) | -
3OAR10M11: 10-methyl-3-oxo-undecanoyl-ACPNADP+ oxidoreductase | 10-methyl-3-oxo-undecanoyl-ACP + H+ + NADPH ⇌ 10-methyl-3-hydroxy-undecanoyl-ACP + NADP+ | cytosol | 1.1.1.100 | BC05_RS18265 or BC05_RS17510 | -
KAS14: beta-ketoacyl-ACP synthase | Acetyl-ACP + H+ + Malonyl-[acyl-carrier protein] → acyl carrier protein + Acetoacetyl-ACP + CO2 | cytosol | 2.3.1.41 | (BC05_RS17520 and (BC05_RS17500 or BC05_RS18245)) or BC05_RS09815 | -
3OAR40: 3-oxoacyl-[acyl-carrier-protein] reductase (n-C4:0) | Acetoacetyl-ACP + H+ + NADPH ⇌ (3R)-3-Hydroxyacyl-[acyl-carrier protein] + NADP+ | cytosol | 1.1.1.100 | BC05_RS17510 or BC05_RS18265 | -
3HAD40: 3-hydroxyacyl-[acyl-carrier-protein] dehydratase (n-C4:0) | (3R)-3-Hydroxyacyl-[acyl-carrier protein] → But-2-enoyl-[acyl-carrier protein] + H2O | cytosol | 4.2.1.59 | - | -
EAR40x: enoyl-[acyl-carrier-protein] reductase (NADH) (n-C4:0) | But-2-enoyl-[acyl-carrier protein] + H+ + NADH → Butyryl-ACP (n-C4:0ACP) + NAD+ | cytosol | 1.3.1.9 | BC05_RS15740 | -
EAR12M13x: 12-methyl-trans-tridec-2-enoyl-ACPNAD+ oxidoreductase (A-specific) | 12-methyl-trans-tridec-2-enoyl-ACP + H+ + NADH → 12-methyl-tridecanoyl-ACP + NAD+ | cytosol | 1.3.1.9 | BC05_RS15740 | -
EAR14M15x: 14-methyl-trans-pentadec-2-enoyl-ACPNAD+ oxidoreductase (A-specific) | 14-methyl-trans-pentadec-2-enoyl-ACP + H+ + NADH → 14-methyl-pentadecanoyl-ACP + NAD+ | cytosol | 1.3.1.9 | BC05_RS15740 | -
EAR4M5x: 4-methyl-trans-pent-2-enoyl-ACPNAD+ oxidoreductase (A-specific) | 4-methyl-trans-pent-2-enoyl-ACP + H+ + NADH → 4-methyl-pentanoyl-ACP + NAD+ | cytosol | 1.3.1.9 | BC05_RS15740 | -
EAR6M7x: 6-methyl-trans-hept-2-enoyl-ACPNAD+ oxidoreductase (A-specific) | 6-methyl-trans-hept-2-enoyl-ACP + H+ + NADH → 6-methyl-heptanoyl-ACP + NAD+ | cytosol | 1.3.1.9 | BC05_RS15740 | -
EAR8M9x: 8-methyl-trans-non-2-enoyl-ACPNAD+ oxidoreductase (A-specific) | 8-methyl-trans-non-2-enoyl-ACP + H+ + NADH → 8-methyl-nonanoyl-ACP + NAD+ | cytosol | 1.3.1.9 | BC05_RS15740 | -
ECOAH12: 3-hydroxyacyl-CoA dehydratase (3-hydroxyisobutyryl-CoA) | 2-Methylprop-2-enoyl-CoA + H2O → (S)-3-Hydroxyisobutyryl-CoA | cytosol | 4.2.1.17 | BC05_RS09735 or BC05_RS02090 | -
ECOAH9: 2-Methylprop-2-enoyl-CoA (2-Methylbut-2-enoyl-CoA) | 2-methylcrotonoyl-CoA(4-) + H2O ⇌ (2S,3S)-3-hydroxy-2-methylbutanoyl-CoA(4-) | cytosol | 4.2.1.17 | BC05_RS09735 or BC05_RS02090 | -
HACD9: 3-hydroxyacyl-CoA dehydrogenase (2-Methylacetoacetyl-CoA) | (2S,3S)-3-hydroxy-2-methylbutanoyl-CoA(4-) + NAD+ ⇌ 2-methylacetoacetyl-CoA(4-) + H+ + NADH | cytosol | 1.1.1.35 | (unknown gene and (BC05_RS02090 or BC05_RS09735)) or (BC05_RS09735 or BC05_RS02090) | -
FACOAL140i: Fatty-Acid- Coenzyme A Ligase (Tetradecanoate) | ATP + CoA + tetradecanoate (n-C14:0) → AMP + Diphosphate + Tetradecanoyl-CoA (n-C14:0CoA) | cytosol | 6.2.1.3 | BC05_RS13225 or WP_000954308.1 | -
FACOAL160i: C160 Fatty Acid Activation | ATP + CoA + Hexadecanoate (n-C16:0) → AMP + Palmitoyl-CoA (n-C16:0CoA) + Diphosphate | cytosol | 6.2.1.3 | WP_000954308.1 or BC05_RS13225 | -
FACOAL161: Fatty-Acid- Coenzyme A Ligase (Hexadecenoate) | ATP + CoA + Hexadecenoate (n-C16:1) ⇌ AMP + Hexadecenoyl-CoA (n-C16:1CoA) + Diphosphate | cytosol | - | BC05_RS13225 or WP_000954308.1 | -
FACOAL180i: C180 Fatty Acid Activation | ATP + CoA + octadecanoate (n-C18:0) → AMP + Diphosphate + Stearoyl-CoA (n-C18:0CoA) | cytosol | 6.2.1.3 | BC05_RS13225 or WP_000954308.1 | -
FACOAL181i: C181 Fatty Acid Activation | ATP + CoA + octadecenoate (n-C18:1) → AMP + Octadecenoyl-CoA (n-C18:1CoA) + Diphosphate | cytosol | 6.2.1.3 | WP_000954308.1 or BC05_RS13225 | -
FACOALAI15: fatty-acid--CoA ligase (ANTEISO15) | ATP + CoA + Fatty acid (Anteiso-C15:0) ⇌ fa4coa,Anteiso-C15:0 CoA Anteisopentadecanoyl-CoA + AMP + Diphosphate | cytosol | 6.2.1.3 | BC05_RS13225 or WP_000954308.1 | -
FACOALAI17: fatty-acid--CoA ligase (ANTEISO17) | ATP + CoA + Fatty acid (Anteiso-C17:0) ⇌ fa12coa,Anteiso-C17:0 CoA Anteisoheptadecanoyl-CoA + AMP + Diphosphate | cytosol | 6.2.1.3 | BC05_RS13225 or WP_000954308.1 | -
FACOALI14: fatty-acid--CoA ligase (ISO14) | ATP + CoA + Fatty acid (Iso-C14:0) ⇌ AMP + fa1coa,Iso-C14:0 CoA Isotetradecanoyl-CoA + Diphosphate | cytosol | 6.2.1.3 | WP_000954308.1 or BC05_RS13225 | -
FACOALI15: fatty-acid--CoA ligase (ISO15) | ATP + CoA + Fatty acid (Iso-C15:0) ⇌ AMP + fa3coa,Iso-C15:0 CoA Isopentadecanoyl-CoA + Diphosphate | cytosol | 6.2.1.3 | WP_000954308.1 or BC05_RS13225 | -
FACOALI16: fatty-acid--CoA ligase (ISO16) | ATP + CoA + Fatty acid (iso-C16:0) ⇌ AMP + fa6coa,Iso-C16:0 CoA Isohexadecanoyl-CoA + Diphosphate | cytosol | 6.2.1.3 | WP_000954308.1 or BC05_RS13225 | -
FACOALI17: fatty-acid--CoA ligase (ISO17) | ATP + CoA + Fatty acid (Iso-C17:0) ⇌ AMP + fa11coa, Iso-C17:0 CoA Isoheptadecanoyl-CoA + Diphosphate | cytosol | 6.2.1.3 | WP_000954308.1 or BC05_RS13225 | -
HACD1: 3-hydroxyacyl-CoA dehydrogenase (acetoacetyl-CoA) | Acetoacetyl-CoA + H+ + NADH ⇌ (S)-3-hydroxybutanoyl-CoA(4-) + NAD+ | cytosol | 1.1.1.35 | (unknown gene and (BC05_RS09735 or BC05_RS02090)) or (BC05_RS09735 or BC05_RS02090) | -
ECOAH1: 3-hydroxyacyl-CoA dehydratase (3-hydroxybutanoyl-CoA) | (S)-3-hydroxybutanoyl-CoA(4-) ⇌ crotonoyl-CoA(4-) + H2O | cytosol | 4.2.1.17 | BC05_RS09735 or BC05_RS02090 | -
HACD2: 3-hydroxyacyl-CoA dehydrogenase (3-oxohexanoyl-CoA) | 3-Oxohexanoyl-CoA + H+ + NADH ⇌ (S)-3-Hydroxyhexanoyl-CoA + NAD+ | cytosol | 1.1.1.35 | ((BC05_RS09735 or BC05_RS02090) and unknown gene) or (BC05_RS02090 or BC05_RS09735) | -
HACD3: 3-hydroxyacyl-CoA dehydrogenase (3-oxooctanoyl-CoA) | 3-Oxooctanoyl-CoA + H+ + NADH ⇌ (S)-3-Hydroxyoctanoyl-CoA + NAD+ | cytosol | 1.1.1.35 | (unknown gene and (BC05_RS02090 or BC05_RS09735)) or (BC05_RS09735 or BC05_RS02090) | -
ECOAH3: 3-hydroxyacyl-CoA dehydratase (3-hydroxyoctanoyl-CoA) | (S)-3-Hydroxyoctanoyl-CoA ⇌ H2O + trans-Oct-2-enoyl-CoA | cytosol | 4.2.1.17 | BC05_RS09735 or BC05_RS02090 | -
HACD4: 3-hydroxyacyl-CoA dehydrogenase (3-oxodecanoyl-CoA) | 3-Oxodecanoyl-CoA + H+ + NADH ⇌ (S)-3-Hydroxydecanoyl-CoA + NAD+ | cytosol | 1.1.1.35 | ((BC05_RS09735 or BC05_RS02090) and unknown gene) or (BC05_RS02090 or BC05_RS09735) | -
ECOAH4: 3-hydroxyacyl-CoA dehydratase (3-hydroxydecanoyl-CoA) | (S)-3-Hydroxydecanoyl-CoA ⇌ trans-Dec-2-enoyl-CoA + H2O | cytosol | 4.2.1.17 | BC05_RS09735 or BC05_RS02090 | -
HACD5: 3-hydroxyacyl-CoA dehydrogenase (3-oxododecanoyl-CoA) | 3-Oxododecanoyl-CoA + H+ + NADH ⇌ (S)-3-Hydroxydodecanoyl-CoA + NAD+ | cytosol | 1.1.1.35 | ((BC05_RS09735 or BC05_RS02090) and unknown gene) or (BC05_RS02090 or BC05_RS09735) | -
ECOAH5: 3-hydroxyacyl-CoA dehydratase (3-hydroxydodecanoyl-CoA) | (S)-3-Hydroxydodecanoyl-CoA ⇌ trans-Dodec-2-enoyl-CoA + H2O | cytosol | 4.2.1.17 | BC05_RS09735 or BC05_RS02090 | -
HACD6: 3-hydroxyacyl-CoA dehydrogenase (3-oxotetradecanoyl-CoA) | 3-Oxotetradecanoyl-CoA + H+ + NADH ⇌ (S)-3-Hydroxytetradecanoyl-CoA + NAD+ | cytosol | 1.1.1.35 | ((BC05_RS09735 or BC05_RS02090) and unknown gene) or (BC05_RS02090 or BC05_RS09735) | -
ECOAH6: 3-hydroxyacyl-CoA dehydratase (3-hydroxytetradecanoyl-CoA) | (S)-3-Hydroxytetradecanoyl-CoA ⇌ H2O + trans-Tetradec-2-enoyl-CoA | cytosol | 4.2.1.17 | BC05_RS09735 or BC05_RS02090 | -
HACD7: 3-hydroxyacyl-CoA dehydrogenase (3-oxohexadecanoyl-CoA) | 3-oxopalmitoyl-CoA(4-) + H+ + NADH ⇌ (S)-3-Hydroxyhexadecanoyl-CoA + NAD+ | cytosol | 1.1.1.35 | ((BC05_RS02090 or BC05_RS09735) and unknown gene) or (BC05_RS09735 or BC05_RS02090) | -
ECOAH7: 3-hydroxyacyl-CoA dehydratase (3-hydroxyhexadecanoyl-CoA) | (S)-3-Hydroxyhexadecanoyl-CoA ⇌ H2O + trans-Hexadec-2-enoyl-CoA | cytosol | 4.2.1.17 | BC05_RS02090 or BC05_RS09735 | -
HADPCOADH3: 3-hydroxyadipyl-CoA dehydrogenase (NADH) | (3S)-3-Hydroxyadipyl-CoA + NAD+ → H+ + NADH + 3-Oxoadipyl-CoA | cytosol | 1.1.1.35 | (unknown gene and (BC05_RS02090 or BC05_RS09735)) or (BC05_RS02090 or BC05_RS09735) | -
RE0578C: Palmitoyl Coenzyme A Hydrolase | docosanoylcoa + H2O ⇌ CoA + Behenic acid + H+ | cytosol | - | BC05_RS22085 or BC05_RS10595 | -
RE0579C: Palmitoyl Coenzyme A Hydrolase | H2O + tetracosanoyl-CoA (n-C24:0CoA) ⇌ CoA + H+ + lignocerate | cytosol | 3.1.2.2 | BC05_RS10595 or BC05_RS22085 | -
RE3237C: RE3237 | H2O + nervonyl coenzyme A ⇌ CoA + H+ + nervonate | cytosol | - | BC05_RS22085 or BC05_RS10595 | -
RE3238C: RE3238 | 11-cis-eicosenoyl-CoA + H2O ⇌ Eicosenoic acid + CoA + H+ | cytosol | - | BC05_RS22085 or BC05_RS10595 | -
RE3239C: RE3239 | cis-13-docosenoyl-CoA + H2O ⇌ CoA + docosenoic acid (C22:1) + H+ | cytosol | - | BC05_RS22085 or BC05_RS10595 | -